One subsystem of S1SBMLmodel (MolecularBioinformatics/NAD-GSMM), a genome-scale metabolic model of Homo sapiens: 5 reactions and 9 genes.

reaction | equation | compartment | EC | gene rule | PMID
LEUTAm L-Leucine + 2-Oxoglutarate --> 4-Methyl-2-oxopentanoate + L-Glutamate | 2-Oxoglutarate + L-Leucine <=> 4-Methyl-2-oxopentanoate + L-Glutamate | unknownCompartment2 | 2.6.1.42 | BCAT2 | -
OIVD1m 4-Methyl-2-oxopentanoate + NAD+ + CoA -> NADH + CO2 + 3-Methylbutanoyl-CoA | 4-Methyl-2-oxopentanoate + CoA + NAD => CO2 + 3-Methylbutanoyl-CoA + NADH | unknownCompartment2 | 1.2.4.4, 2.3.1.168, 1.8.1.4 | BCKDHA and BCKDHB and DBT and DLD | -
r0655 3-Methylbutanoyl-CoA + Q --> 3-Methylcrotonyl-CoA + QH2 | 3-Methylbutanoyl-CoA + Ubiquinone => 3-Methylcrotonyl-CoA + Ubiquinol | unknownCompartment2 | 1.3.8.4 | IVD | -
MCCCrm ATP + 3-Methylcrotonyl-CoA + HCO3 ---> ADP + Orthophosphate + 3-Methylglutaconyl-CoA | 3-Methylcrotonyl-CoA + ATP + HCO3- => 3-Methylglutaconyl-CoA + ADP + H + Orthophosphate | unknownCompartment2 | 6.4.1.4 | MCCC1 and MCCC2 | -
MGCHrm 3-Methylglutaconyl-CoA + H2O --> (S)-3-Hydroxy-3-methylglutaryl-CoA | 3-Methylglutaconyl-CoA + H2O <=> (S)-3-Hydroxy-3-methylglutaryl-CoA | unknownCompartment2 | 4.2.1.18 | AUH | -

Subsystem: Leucine degradation